Cardiolipin Biosynthesis CL(12:0/a-13:0/a-15:0/25:0) (SMP0191873, PW193565)

Organism: Homo sapiens
Category: Metabolite Pathway / Metabolic

Description:
Cardiolipin (CL) is an important component of the inner mitochondrial membrane where it constitutes about 20% of the total lipid composition. It is essential for the optimal function of numerous enzymes that are involved in mitochondrial energy metabolism (Wikipedia). Cardiolipin biosynthesis occurs mainly in the mitochondria, but there also exists an alternative synthesis route for CDP-diacylglycerol that takes place in the endoplasmic reticulum. This second route may supplement this pathway. All membrane-localized enzymes are coloured dark green in the image. First, dihydroxyacetone phosphate (or glycerone phosphate) from glycolysis is used by the cytosolic enzyme glycerol-3-phosphate dehydrogenase [NAD(+)] to synthesize sn-glycerol 3-phosphate. Second, the mitochondrial outer membrane enzyme glycerol-3-phosphate acyltransferase esterifies an acyl-group to the sn-1 position of sn-glycerol 3-phosphate to form 1-acyl-sn-glycerol 3-phosphate (lysophosphatidic acid or LPA). Third, the enzyme 1-acyl-sn-glycerol-3-phosphate acyltransferase converts LPA into phosphatidic acid (PA or 1,2-diacyl-sn-glycerol 3-phosphate) by esterifying an acyl-group to the sn-2 position of the glycerol backbone. PA is then transferred to the inner mitochondrial membrane to continue cardiolipin synthesis. Fourth, magnesium-dependent phosphatidate cytidylyltransferase catalyzes the conversion of PA into CDP-diacylglycerol. Fifth, CDP-diacylglycerol--glycerol-3-phosphate 3-phosphatidyltransferase synthesizes phosphatidylglycerophosphate (PGP). Sixth, phosphatidylglycerophosphatase and protein-tyrosine phosphatase dephosphorylates PGP to form phosphatidylglycerol (PG). Last, cardiolipin synthase catalyzes the synthesis of cardiolipin by transferring a phosphatidyl group from a second CDP-diacylglycerol to PG. It requires a divalent metal cation cofactor.

Proteins:
Glycerol-3-phosphate dehydrogenase [NAD(+)], cytoplasmic (GPD1, P21695); 1-Acyl-sn-glycerol-3-phosphate acyltransferase epsilon (AGPAT5, Q9NUQ2); Phosphatidate cytidylyltransferase 2 (CDS2, O95674); CDP-diacylglycerol--glycerol-3-phosphate 3-phosphatidyltransferase, mitochondrial (PGS1, Q32NB8); Phosphatidylglycerophosphatase and protein-tyrosine phosphatase 1 (PTPMT1, Q8WUK0); Cardiolipin synthase (CRLS1, Q9UJA2); Glycerol-3-phosphate acyltransferase

Genes in the diagram:
GPAM

Metabolites:
Anteisotridecanoyl-CoA; Coenzyme A; Cytidine monophosphate; Cytidine triphosphate; Dihydroxyacetone phosphate; Glycerol 3-phosphate; Hydrogen Ion; Lauroyl-CoA; LysoPA(12:0/0:0); NAD; NADH; PG(16:0/16:0); Phosphate; Pyrophosphate; Water

Reactions among these elements:
1. Dihydroxyacetone phosphate + NADH => Glycerol 3-phosphate + NAD; catalysed by Glycerol-3-phosphate dehydrogenase [NAD(+)], cytoplasmic (GPD1)
2. Lauroyl-CoA + Glycerol 3-phosphate => Coenzyme A + LysoPA(12:0/0:0); catalysed by Glycerol-3-phosphate acyltransferase (GPAM), glycerol-3-phosphate acyltransferase

References:
PMID 16678169, PMID 21173190, PMID 22409430, PMID 18238778, PMID 24549054, PMID 7772607, PMID 14702039, PMID 17974005